A KEGG organism pathway
Organism: Pestalotiopsis fici (Eukaryotes > Fungi > Ascomycetes > Sordariomycetes) (part 1 of 11)
The steps and any description are KEGG's general ones. This genome's genes are matched to them by orthology.

Reaction sequence 1:
1) Acetyl-[acyl-carrier protein] + Malonyl-[acyl-carrier protein] <=> Acetoacetyl-[acp]. Acetyl-[acyl-carrier protein] + Malonyl-[acyl-carrier protein] <=> Acetoacetyl-[acp] + CO2 + Acyl-carrier protein (R04355, EC 2.3.1.179, 2.3.1.86). Catalysed by fatty acid synthase subunit alpha, fungi type: PFICI_02560, PFICI_04684, PFICI_09706; 3-oxoacyl-[acyl-carrier-protein] synthase II: PFICI_08143.
2) Acetoacetyl-[acp] <=> (3R)-3-Hydroxybutanoyl-[acyl-carrier protein]. (3R)-3-Hydroxybutanoyl-[acyl-carrier protein] + NADP+ <=> Acetoacetyl-[acp] + NADPH + H+ (R04533, EC 1.1.1.100, 2.3.1.86). Catalysed by 3-oxoacyl-[acyl-carrier protein] reductase: PFICI_02547, PFICI_06380, PFICI_07103, PFICI_14278, PFICI_15307; fatty acid synthase subunit alpha, fungi type: PFICI_02560, PFICI_04684, PFICI_09706.
3) (3R)-3-Hydroxybutanoyl-[acyl-carrier protein] <=> But-2-enoyl-[acyl-carrier protein]. (3R)-3-Hydroxybutanoyl-[acyl-carrier protein] <=> But-2-enoyl-[acyl-carrier protein] + H2O (R04428, EC 2.3.1.86). Catalysed by fatty acid synthase subunit beta, fungi type: PFICI_02555, PFICI_04683, PFICI_09703.
4) But-2-enoyl-[acyl-carrier protein] <=> Butyryl-[acp]. Butyryl-[acp] + NADP+ <=> But-2-enoyl-[acyl-carrier protein] + NADPH + H+ (R04430, EC 2.3.1.86, 1.3.1.-). Catalysed by fatty acid synthase subunit beta, fungi type: PFICI_02555, PFICI_04683, PFICI_09703; mitochondrial enoyl-[acyl-carrier protein] reductase / trans-2-enoyl-CoA reductase: PFICI_03016.
5) Butyryl-[acp] + Malonyl-[acyl-carrier protein] <=> 3-Oxohexanoyl-[acp]. Butyryl-[acp] + Malonyl-[acyl-carrier protein] <=> 3-Oxohexanoyl-[acp] + CO2 + Acyl-carrier protein (R04952, EC 2.3.1.179, 2.3.1.86). Catalysed by fatty acid synthase subunit alpha, fungi type: PFICI_02560, PFICI_04684, PFICI_09706; 3-oxoacyl-[acyl-carrier-protein] synthase II: PFICI_08143.
6) 3-Oxohexanoyl-[acp] <=> (3R)-3-Hydroxyhexanoyl-[acyl-carrier protein]. (3R)-3-Hydroxyhexanoyl-[acyl-carrier protein] + NADP+ <=> 3-Oxohexanoyl-[acp] + NADPH + H+ (R04953, EC 1.1.1.100, 2.3.1.86). Catalysed by 3-oxoacyl-[acyl-carrier protein] reductase: PFICI_02547, PFICI_06380, PFICI_07103, PFICI_14278, PFICI_15307; fatty acid synthase subunit alpha, fungi type: PFICI_02560, PFICI_04684, PFICI_09706.
7) (3R)-3-Hydroxyhexanoyl-[acyl-carrier protein] <=> trans-Hex-2-enoyl-[acp]. (3R)-3-Hydroxyhexanoyl-[acyl-carrier protein] <=> trans-Hex-2-enoyl-[acp] + H2O (R04954, EC 2.3.1.86). Catalysed by fatty acid synthase subunit beta, fungi type: PFICI_02555, PFICI_04683, PFICI_09703.
8) trans-Hex-2-enoyl-[acp] <=> Hexanoyl-[acp]. Hexanoyl-[acp] + NADP+ <=> trans-Hex-2-enoyl-[acp] + NADPH + H+ (R04956, EC 2.3.1.86, 1.3.1.-). Catalysed by fatty acid synthase subunit beta, fungi type: PFICI_02555, PFICI_04683, PFICI_09703; mitochondrial enoyl-[acyl-carrier protein] reductase / trans-2-enoyl-CoA reductase: PFICI_03016.
9) Hexanoyl-[acp] + Malonyl-[acyl-carrier protein] <=> 3-Oxooctanoyl-[acp]. Hexanoyl-[acp] + Malonyl-[acyl-carrier protein] <=> 3-Oxooctanoyl-[acp] + CO2 + Acyl-carrier protein (R04957, EC 2.3.1.179, 2.3.1.86). Catalysed by fatty acid synthase subunit alpha, fungi type: PFICI_02560, PFICI_04684, PFICI_09706; 3-oxoacyl-[acyl-carrier-protein] synthase II: PFICI_08143.
10) 3-Oxooctanoyl-[acp] <=> (3R)-3-Hydroxyoctanoyl-[acyl-carrier protein]. (3R)-3-Hydroxyoctanoyl-[acyl-carrier protein] + NADP+ <=> 3-Oxooctanoyl-[acp] + NADPH + H+ (R04536, EC 1.1.1.100, 2.3.1.86). Catalysed by 3-oxoacyl-[acyl-carrier protein] reductase: PFICI_02547, PFICI_06380, PFICI_07103, PFICI_14278, PFICI_15307; fatty acid synthase subunit alpha, fungi type: PFICI_02560, PFICI_04684, PFICI_09706.
11) (3R)-3-Hydroxyoctanoyl-[acyl-carrier protein] <=> trans-Oct-2-enoyl-[acp]. (3R)-3-Hydroxyoctanoyl-[acyl-carrier protein] <=> trans-Oct-2-enoyl-[acp] + H2O (R04537, EC 2.3.1.86). Catalysed by fatty acid synthase subunit beta, fungi type: PFICI_02555, PFICI_04683, PFICI_09703.
12) trans-Oct-2-enoyl-[acp] <=> Octanoyl-[acp]. Octanoyl-[acp] + NADP+ <=> trans-Oct-2-enoyl-[acp] + NADPH + H+ (R04959, EC 2.3.1.86, 1.3.1.-). Catalysed by fatty acid synthase subunit beta, fungi type: PFICI_02555, PFICI_04683, PFICI_09703; mitochondrial enoyl-[acyl-carrier protein] reductase / trans-2-enoyl-CoA reductase: PFICI_03016.
13) Octanoyl-[acp] + Malonyl-[acyl-carrier protein] <=> 3-Oxodecanoyl-[acp]. Octanoyl-[acp] + Malonyl-[acyl-carrier protein] <=> 3-Oxodecanoyl-[acp] + CO2 + Acyl-carrier protein (R04960, EC 2.3.1.179, 2.3.1.86). Catalysed by fatty acid synthase subunit alpha, fungi type: PFICI_02560, PFICI_04684, PFICI_09706; 3-oxoacyl-[acyl-carrier-protein] synthase II: PFICI_08143.
14) 3-Oxodecanoyl-[acp] <=> (3R)-3-Hydroxydecanoyl-[acyl-carrier protein]. (3R)-3-Hydroxydecanoyl-[acyl-carrier protein] + NADP+ <=> 3-Oxodecanoyl-[acp] + NADPH (R04534, EC 1.1.1.100, 2.3.1.86). Catalysed by 3-oxoacyl-[acyl-carrier protein] reductase: PFICI_02547, PFICI_06380, PFICI_07103, PFICI_14278, PFICI_15307; fatty acid synthase subunit alpha, fungi type: PFICI_02560, PFICI_04684, PFICI_09706.
15) (3R)-3-Hydroxydecanoyl-[acyl-carrier protein] <=> trans-Dec-2-enoyl-[acp]. (3R)-3-Hydroxydecanoyl-[acyl-carrier protein] <=> trans-Dec-2-enoyl-[acp] + H2O (R04535, EC 2.3.1.86). Catalysed by fatty acid synthase subunit beta, fungi type: PFICI_02555, PFICI_04683, PFICI_09703.
16) trans-Dec-2-enoyl-[acp] <=> Decanoyl-[acp]. Decanoyl-[acp] + NADP+ <=> trans-Dec-2-enoyl-[acp] + NADPH + H+ (R04962, EC 2.3.1.86, 1.3.1.-). Catalysed by fatty acid synthase subunit beta, fungi type: PFICI_02555, PFICI_04683, PFICI_09703; mitochondrial enoyl-[acyl-carrier protein] reductase / trans-2-enoyl-CoA reductase: PFICI_03016.
17) Decanoyl-[acp] + Malonyl-[acyl-carrier protein] <=> 3-Oxododecanoyl-[acp]. Decanoyl-[acp] + Malonyl-[acyl-carrier protein] <=> 3-Oxododecanoyl-[acp] + CO2 + Acyl-carrier protein (R04963, EC 2.3.1.179, 2.3.1.86). Catalysed by fatty acid synthase subunit alpha, fungi type: PFICI_02560, PFICI_04684, PFICI_09706; 3-oxoacyl-[acyl-carrier-protein] synthase II: PFICI_08143.
18) 3-Oxododecanoyl-[acp] <=> (3R)-3-Hydroxydodecanoyl-[acyl-carrier protein]. (3R)-3-Hydroxydodecanoyl-[acyl-carrier protein] + NADP+ <=> 3-Oxododecanoyl-[acp] + NADPH + H+ (R04964, EC 1.1.1.100, 2.3.1.86). Catalysed by 3-oxoacyl-[acyl-carrier protein] reductase: PFICI_02547, PFICI_06380, PFICI_07103, PFICI_14278, PFICI_15307; fatty acid synthase subunit alpha, fungi type: PFICI_02560, PFICI_04684, PFICI_09706.
19) (3R)-3-Hydroxydodecanoyl-[acyl-carrier protein] <=> trans-Dodec-2-enoyl-[acp]. (3R)-3-Hydroxydodecanoyl-[acyl-carrier protein] <=> trans-Dodec-2-enoyl-[acp] + H2O (R04965, EC 2.3.1.86). Catalysed by fatty acid synthase subunit beta, fungi type: PFICI_02555, PFICI_04683, PFICI_09703.
20) trans-Dodec-2-enoyl-[acp] <=> Dodecanoyl-[acyl-carrier protein]. Dodecanoyl-[acyl-carrier protein] + NADP+ <=> trans-Dodec-2-enoyl-[acp] + NADPH + H+ (R04725, EC 2.3.1.86, 1.3.1.-). Catalysed by fatty acid synthase subunit beta, fungi type: PFICI_02555, PFICI_04683, PFICI_09703; mitochondrial enoyl-[acyl-carrier protein] reductase / trans-2-enoyl-CoA reductase: PFICI_03016.
21) Dodecanoyl-[acyl-carrier protein] + Malonyl-[acyl-carrier protein] <=> 3-Oxotetradecanoyl-[acp]. Dodecanoyl-[acyl-carrier protein] + Malonyl-[acyl-carrier protein] <=> 3-Oxotetradecanoyl-[acp] + CO2 + Acyl-carrier protein (R04726, EC 2.3.1.179, 2.3.1.86). Catalysed by fatty acid synthase subunit alpha, fungi type: PFICI_02560, PFICI_04684, PFICI_09706; 3-oxoacyl-[acyl-carrier-protein] synthase II: PFICI_08143.
22) 3-Oxotetradecanoyl-[acp] <=> (3R)-3-Hydroxytetradecanoyl-[acyl-carrier protein]. (3R)-3-Hydroxytetradecanoyl-[acyl-carrier protein] + NADP+ <=> 3-Oxotetradecanoyl-[acp] + NADPH + H+ (R04566, EC 1.1.1.100, 2.3.1.86). Catalysed by 3-oxoacyl-[acyl-carrier protein] reductase: PFICI_02547, PFICI_06380, PFICI_07103, PFICI_14278, PFICI_15307; fatty acid synthase subunit alpha, fungi type: PFICI_02560, PFICI_04684, PFICI_09706.
23) (3R)-3-Hydroxytetradecanoyl-[acyl-carrier protein] <=> trans-Tetradec-2-enoyl-[acp]. (3R)-3-Hydroxytetradecanoyl-[acyl-carrier protein] <=> trans-Tetradec-2-enoyl-[acp] + H2O (R04568, EC 2.3.1.86). Catalysed by fatty acid synthase subunit beta, fungi type: PFICI_02555, PFICI_04683, PFICI_09703.
24) trans-Tetradec-2-enoyl-[acp] <=> Tetradecanoyl-[acp]. Tetradecanoyl-[acp] + NADP+ <=> trans-Tetradec-2-enoyl-[acp] + NADPH + H+ (R04967, EC 2.3.1.86, 1.3.1.-). Catalysed by fatty acid synthase subunit beta, fungi type: PFICI_02555, PFICI_04683, PFICI_09703; mitochondrial enoyl-[acyl-carrier protein] reductase / trans-2-enoyl-CoA reductase: PFICI_03016.
25) Tetradecanoyl-[acp] + Malonyl-[acyl-carrier protein] <=> 3-Oxohexadecanoyl-[acp]. Tetradecanoyl-[acp] + Malonyl-[acyl-carrier protein] <=> 3-Oxohexadecanoyl-[acp] + CO2 + Acyl-carrier protein (R04968, EC 2.3.1.179, 2.3.1.86). Catalysed by fatty acid synthase subunit alpha, fungi type: PFICI_02560, PFICI_04684, PFICI_09706; 3-oxoacyl-[acyl-carrier-protein] synthase II: PFICI_08143.
26) 3-Oxohexadecanoyl-[acp] <=> (3R)-3-Hydroxypalmitoyl-[acyl-carrier protein]. (3R)-3-Hydroxypalmitoyl-[acyl-carrier protein] + NADP+ <=> 3-Oxohexadecanoyl-[acp] + NADPH + H+ (R04543, EC 1.1.1.100, 2.3.1.86). Catalysed by 3-oxoacyl-[acyl-carrier protein] reductase: PFICI_02547, PFICI_06380, PFICI_07103, PFICI_14278, PFICI_15307; fatty acid synthase subunit alpha, fungi type: PFICI_02560, PFICI_04684, PFICI_09706.
27) (3R)-3-Hydroxypalmitoyl-[acyl-carrier protein] <=> trans-Hexadec-2-enoyl-[acp]. (3R)-3-Hydroxypalmitoyl-[acyl-carrier protein] <=> trans-Hexadec-2-enoyl-[acp] + H2O (R04544, EC 2.3.1.86). Catalysed by fatty acid synthase subunit beta, fungi type: PFICI_02555, PFICI_04683, PFICI_09703.
28) trans-Hexadec-2-enoyl-[acp] <=> Hexadecanoyl-[acp]. Hexadecanoyl-[acp] + NADP+ <=> trans-Hexadec-2-enoyl-[acp] + NADPH + H+ (R04970, EC 2.3.1.86, 1.3.1.-). Catalysed by fatty acid synthase subunit beta, fungi type: PFICI_02555, PFICI_04683, PFICI_09703; mitochondrial enoyl-[acyl-carrier protein] reductase / trans-2-enoyl-CoA reductase: PFICI_03016.

Reaction sequence 2:
1) trans,trans-Farnesyl diphosphate <=> Presqualene diphosphate. 2 trans,trans-Farnesyl diphosphate <=> Diphosphate + Presqualene diphosphate (R00702, EC 2.5.1.21). Catalysed by farnesyl-diphosphate farnesyltransferase: PFICI_06798.
2) Presqualene diphosphate <=> Squalene. Presqualene diphosphate + NADPH + H+ <=> Diphosphate + Squalene + NADP+ (R02872, EC 2.5.1.21). Catalysed by farnesyl-diphosphate farnesyltransferase: PFICI_06798.
3) Squalene <=> (S)-2,3-Epoxysqualene. Squalene + Oxygen + [Reduced NADPH---hemoprotein reductase] <=> (S)-2,3-Epoxysqualene + [Oxidized NADPH---hemoprotein reductase] + H2O (R02874, EC 1.14.14.17). Catalysed by squalene monooxygenase: PFICI_04283.
4) (S)-2,3-Epoxysqualene <=> Lanosterol (R03199, EC 5.4.99.7). Catalysed by lanosterol synthase: PFICI_07703.
5) Lanosterol <=> 4,4-Dimethyl-5alpha-cholesta-8,14,24-trien-3beta-ol. Lanosterol + 3 [Reduced NADPH---hemoprotein reductase] + 3 Oxygen <=> 4,4-Dimethyl-5alpha-cholesta-8,14,24-trien-3beta-ol + Formate + 3 [Oxidized NADPH---hemoprotein reductase] + 4 H2O (R05640, EC 1.14.14.154). Catalysed by sterol 14alpha-demethylase: PFICI_01425, PFICI_03589.
6) 4,4-Dimethyl-5alpha-cholesta-8,14,24-trien-3beta-ol <=> 14-Demethyllanosterol. 14-Demethyllanosterol + NADP+ <=> 4,4-Dimethyl-5alpha-cholesta-8,14,24-trien-3beta-ol + NADPH + H+ (R05639, EC 1.3.1.70). Catalysed by Delta14-sterol reductase: PFICI_10199, PFICI_12011.
7) 14-Demethyllanosterol <=> 4alpha-Methylzymosterol-4-carboxylate. 14-Demethyllanosterol + 6 Ferrocytochrome b5 + 3 Oxygen + 6 H+ <=> 4alpha-Methylzymosterol-4-carboxylate + 6 Ferricytochrome b5 + 4 H2O (R07509, EC 1.14.18.9). Catalysed by methylsterol monooxygenase: PFICI_05718.
8) 4alpha-Methylzymosterol-4-carboxylate <=> 3-Keto-4-methylzymosterol. 4alpha-Methylzymosterol-4-carboxylate + NADP+ <=> 3-Keto-4-methylzymosterol + NADPH + H+ + CO2 (R07494, EC 1.1.1.170). Catalysed by sterol-4alpha-carboxylate 3-dehydrogenase (decarboxylating): PFICI_00577, PFICI_10785.
9) 3-Keto-4-methylzymosterol <=> 4alpha-Methylzymosterol. 3-Keto-4-methylzymosterol + NADPH + H+ <=> 4alpha-Methylzymosterol + NADP+ (R07495, EC 1.1.1.270). Catalysed by 3-keto steroid reductase: PFICI_14173.
10) 4alpha-Methylzymosterol <=> 4alpha-Carboxy-5alpha-cholesta-8,24-dien-3beta-ol. 4alpha-Methylzymosterol + 6 Ferrocytochrome b5 + 3 Oxygen + 6 H+ <=> 4alpha-Carboxy-5alpha-cholesta-8,24-dien-3beta-ol + 6 Ferricytochrome b5 + 4 H2O (R12403, EC 1.14.18.9). Catalysed by methylsterol monooxygenase: PFICI_05718.
11) 4alpha-Carboxy-5alpha-cholesta-8,24-dien-3beta-ol <=> Zymosterone. 4alpha-Carboxy-5alpha-cholesta-8,24-dien-3beta-ol + NADP+ <=> Zymosterone + NADPH + H+ + CO2 (R12404, EC 1.1.1.170). Catalysed by sterol-4alpha-carboxylate 3-dehydrogenase (decarboxylating): PFICI_00577, PFICI_10785.
12) Zymosterone <=> Zymosterol. Zymosterone + NADPH + H+ <=> Zymosterol + NADP+ (R12405, EC 1.1.1.270). Catalysed by 3-keto steroid reductase: PFICI_14173.
13) Zymosterol <=> Fecosterol. S-Adenosyl-L-methionine + Zymosterol <=> S-Adenosyl-L-homocysteine + Fecosterol (R04427, EC 2.1.1.41). Catalysed by sterol 24-C-methyltransferase: PFICI_00782, PFICI_01643, PFICI_06847, PFICI_10966.
14) Fecosterol <=> Episterol (R07497). Catalysed by C-8 sterol isomerase: PFICI_09451, PFICI_14007.
15) Episterol <=> 5-Dehydroepisterol. Episterol + 2 Ferrocytochrome b5 + Oxygen + 2 H+ <=> 5-Dehydroepisterol + 2 Ferricytochrome b5 + 2 H2O (R07491, EC 1.14.19.20). Catalysed by Delta7-sterol 5-desaturase: PFICI_03760, PFICI_10769.
16) 5-Dehydroepisterol <=> Ergosta-5,7,22,24(28)-tetraen-3beta-ol. 5-Dehydroepisterol + NADPH + H+ + Oxygen <=> Ergosta-5,7,22,24(28)-tetraen-3beta-ol + NADP+ + 2 H2O (R07506, EC 1.14.19.41). Catalysed by sterol 22-desaturase: PFICI_04403, PFICI_13034.
17) Ergosta-5,7,22,24(28)-tetraen-3beta-ol <=> Ergosterol. Ergosterol + NADP+ <=> Ergosta-5,7,22,24(28)-tetraen-3beta-ol + NADPH + H+ (R05641, EC 1.3.1.71). Catalysed by Delta24(24(1))-sterol reductase: PFICI_00050, PFICI_07263.
18) Ergosterol <=> Vitamin D2. Ergosterol + hn <=> Vitamin D2 (R03677). Non-enzymatic.

Reaction sequence 3:
1) Acetyl-CoA + Oxaloacetate <=> Citrate. Citrate + CoA <=> Acetyl-CoA + H2O + Oxaloacetate (R00351, EC 2.3.3.1, 2.3.3.5). Catalysed by citrate synthase: PFICI_09705, PFICI_11410, PFICI_14117; 2-methylcitrate synthase: PFICI_13763.
2) Citrate <=> Isocitrate. Citrate <=> cis-Aconitate + H2O (R01325, EC 4.2.1.3). Catalysed by aconitate hydratase: PFICI_00793, PFICI_05916, PFICI_09507, PFICI_11490. Then: Isocitrate <=> cis-Aconitate + H2O (R01900, EC 4.2.1.3). Catalysed by aconitate hydratase: PFICI_00793, PFICI_05916, PFICI_09507, PFICI_11490. Alternatively: Citrate <=> Isocitrate (R01324, EC 4.2.1.3). Catalysed by aconitate hydratase: PFICI_00793, PFICI_05916, PFICI_09507, PFICI_11490.
3) Isocitrate <=> 2-Oxoglutarate. Isocitrate + NADP+ <=> Oxalosuccinate + NADPH + H+ (R01899, EC 1.1.1.42). Catalysed by isocitrate dehydrogenase: PFICI_13097. Then: Oxalosuccinate <=> 2-Oxoglutarate + CO2 (R00268, EC 1.1.1.42). Catalysed by isocitrate dehydrogenase: PFICI_13097. Alternatively: Isocitrate + NADP+ <=> 2-Oxoglutarate + CO2 + NADPH + H+ (R00267, EC 1.1.1.42). Catalysed by isocitrate dehydrogenase: PFICI_13097. Alternatively: Isocitrate + NAD+ <=> 2-Oxoglutarate + CO2 + NADH + H+ (R00709, EC 1.1.1.41). Catalysed by isocitrate dehydrogenase (NAD+): PFICI_00503, PFICI_04270.
4) 2-Oxoglutarate + Enzyme N6-(lipoyl)lysine => [Dihydrolipoyllysine-residue succinyltransferase] S-succinyldihydrolipoyllysine. 2-Oxoglutarate + Thiamin diphosphate <=> 3-Carboxy-1-hydroxypropyl-ThPP + CO2 (R00621, EC 1.2.4.2). Catalysed by 2-oxoglutarate dehydrogenase E1 component: PFICI_07322. Then: 3-Carboxy-1-hydroxypropyl-ThPP + Enzyme N6-(lipoyl)lysine <=> [Dihydrolipoyllysine-residue succinyltransferase] S-succinyldihydrolipoyllysine + Thiamin diphosphate (R03316, EC 1.2.4.2). Catalysed by 2-oxoglutarate dehydrogenase E1 component: PFICI_07322. Alternatively: 2-Oxoglutarate + Enzyme N6-(lipoyl)lysine <=> [Dihydrolipoyllysine-residue succinyltransferase] S-succinyldihydrolipoyllysine + CO2 (R01700, EC 1.2.4.2). Catalysed by 2-oxoglutarate dehydrogenase E1 component: PFICI_07322.
5) [Dihydrolipoyllysine-residue succinyltransferase] S-succinyldihydrolipoyllysine => Succinyl-CoA + Enzyme N6-(dihydrolipoyl)lysine. Succinyl-CoA + Enzyme N6-(dihydrolipoyl)lysine <=> CoA + [Dihydrolipoyllysine-residue succinyltransferase] S-succinyldihydrolipoyllysine (R02570, EC 2.3.1.61). Catalysed by 2-oxoglutarate dehydrogenase E2 component (dihydrolipoamide succinyltransferase): PFICI_03490.
6) Enzyme N6-(dihydrolipoyl)lysine <=> Enzyme N6-(lipoyl)lysine. Enzyme N6-(dihydrolipoyl)lysine + NAD+ <=> Enzyme N6-(lipoyl)lysine + NADH + H+ (R07618, EC 1.8.1.4). Catalysed by dihydrolipoyl dehydrogenase: PFICI_03506.
7) Succinyl-CoA <=> Succinate. GTP + Succinate + CoA <=> GDP + Orthophosphate + Succinyl-CoA (R00432, EC 6.2.1.4). Catalysed by succinyl-CoA synthetase alpha subunit: PFICI_01958, PFICI_10878; succinyl-CoA synthetase beta subunit: PFICI_14955. Alternatively: ITP + Succinate + CoA <=> IDP + Orthophosphate + Succinyl-CoA (R00727, EC 6.2.1.4). Catalysed by succinyl-CoA synthetase alpha subunit: PFICI_01958, PFICI_10878; succinyl-CoA synthetase beta subunit: PFICI_14955.
8) Succinate <=> Fumarate. Quinone + Succinate <=> Hydroquinone + Fumarate (R02164, EC 1.3.5.1). Catalysed by succinate dehydrogenase (ubiquinone) flavoprotein subunit: PFICI_00250; succinate dehydrogenase (ubiquinone) iron-sulfur subunit: PFICI_01779; succinate dehydrogenase (ubiquinone) cytochrome b560 subunit: PFICI_09601; succinate dehydrogenase (ubiquinone) membrane anchor subunit: PFICI_13717.
9) Fumarate <=> (S)-Malate. (S)-Malate <=> Fumarate + H2O (R01082, EC 4.2.1.2). Catalysed by fumarate hydratase, class II: PFICI_13985.
10) (S)-Malate <=> Oxaloacetate. (S)-Malate + NAD+ <=> Oxaloacetate + NADH + H+ (R00342, EC 1.1.1.37). Catalysed by malate dehydrogenase: PFICI_00108, PFICI_03757, PFICI_05298.

Reaction sequence 4:
1) beta-D-Glucose 6-phosphate <=> D-Glucono-1,5-lactone 6-phosphate. beta-D-Glucose 6-phosphate + NADP+ <=> D-Glucono-1,5-lactone 6-phosphate + NADPH + H+ (R02736, EC 1.1.1.363, 1.1.1.49). Catalysed by glucose-6-phosphate 1-dehydrogenase: PFICI_00035. Alternatively: beta-D-Glucose 6-phosphate + NAD+ <=> D-Glucono-1,5-lactone 6-phosphate + NADH + H+ (R10907, EC 1.1.1.363). Catalysed by glucose-6-phosphate 1-dehydrogenase: PFICI_00035.
2) D-Glucono-1,5-lactone 6-phosphate <=> 6-Phospho-D-gluconate. D-Glucono-1,5-lactone 6-phosphate + H2O <=> 6-Phospho-D-gluconate (R02035, EC 3.1.1.31). Catalysed by 6-phosphogluconolactonase: PFICI_08141.
3) 6-Phospho-D-gluconate <=> D-Ribulose 5-phosphate. 6-Phospho-D-gluconate + NADP+ <=> D-Ribulose 5-phosphate + CO2 + NADPH + H+ (R01528, EC 1.1.1.44). Catalysed by 6-phosphogluconate dehydrogenase: PFICI_01336, PFICI_07857. Alternatively: 6-Phospho-D-gluconate + NAD+ <=> D-Ribulose 5-phosphate + CO2 + NADH + H+ (R10221, EC 1.1.1.343). Catalysed by 6-phosphogluconate dehydrogenase: PFICI_01336, PFICI_07857.
4) D-Ribulose 5-phosphate <=> D-Xylulose 5-phosphate (R01529, EC 5.1.3.1). Catalysed by ribulose-phosphate 3-epimerase: PFICI_01429.
5) From the product of step 3: D-Ribulose 5-phosphate <=> D-Ribose 5-phosphate. D-Ribose 5-phosphate <=> D-Ribulose 5-phosphate (R01056, EC 5.3.1.6). Catalysed by ribose 5-phosphate isomerase A: PFICI_05516; ribose 5-phosphate isomerase B: PFICI_02686, PFICI_02697.
6) D-Ribose 5-phosphate + D-Xylulose 5-phosphate <=> Sedoheptulose 7-phosphate + D-Glyceraldehyde 3-phosphate. Sedoheptulose 7-phosphate + D-Glyceraldehyde 3-phosphate <=> D-Ribose 5-phosphate + D-Xylulose 5-phosphate (R01641, EC 2.2.1.1). Catalysed by transketolase: PFICI_03872, PFICI_06877.
7) Sedoheptulose 7-phosphate + D-Glyceraldehyde 3-phosphate <=> D-Erythrose 4-phosphate + D-Fructose 6-phosphate (R08575, EC 2.2.1.2). Catalysed by transaldolase: PFICI_10673, PFICI_13910.
8) D-Erythrose 4-phosphate + D-Xylulose 5-phosphate <=> D-Fructose 6-phosphate + D-Glyceraldehyde 3-phosphate. D-Fructose 6-phosphate + D-Glyceraldehyde 3-phosphate <=> D-Erythrose 4-phosphate + D-Xylulose 5-phosphate (R01067, EC 2.2.1.1). Catalysed by transketolase: PFICI_03872, PFICI_06877.
9) D-Fructose 6-phosphate <=> alpha-D-Glucose 6-phosphate. alpha-D-Glucose 6-phosphate <=> D-Fructose 6-phosphate (R13199, EC 5.3.1.9). Catalysed by glucose-6-phosphate isomerase: PFICI_04738.
10) alpha-D-Glucose 6-phosphate <=> beta-D-Glucose 6-phosphate (R02739, EC 5.1.3.15, 5.3.1.9). Catalysed by glucose-6-phosphate 1-epimerase: PFICI_07147; glucose-6-phosphate isomerase: PFICI_04738.

Reaction sequence 5:
1) Pyruvate <=> (S)-2-Acetolactate. (S)-2-Acetolactate + CO2 <=> 2 Pyruvate (R00226, EC 2.2.1.6). Catalysed by acetolactate synthase I/II/III large subunit: PFICI_00846; acetolactate synthase I/III small subunit: PFICI_11241.
2) (S)-2-Acetolactate <=> 3-Hydroxy-3-methyl-2-oxobutanoic acid (R05071, EC 1.1.1.86). Catalysed by ketol-acid reductoisomerase: PFICI_07199.
3) 3-Hydroxy-3-methyl-2-oxobutanoic acid => (R)-2,3-Dihydroxy-3-methylbutanoate. (R)-2,3-Dihydroxy-3-methylbutanoate + NADP+ <=> 3-Hydroxy-3-methyl-2-oxobutanoic acid + NADPH + H+ (R04440, EC 1.1.1.86). Catalysed by ketol-acid reductoisomerase: PFICI_07199.
Alternative to steps 2-3: (S)-2-Acetolactate => (R)-2,3-Dihydroxy-3-methylbutanoate. (R)-2,3-Dihydroxy-3-methylbutanoate + NADP+ <=> (S)-2-Acetolactate + NADPH + H+ (R04439, EC 1.1.1.86). Catalysed by ketol-acid reductoisomerase: PFICI_07199.
4) (R)-2,3-Dihydroxy-3-methylbutanoate <=> 3-Methyl-2-oxobutanoic acid. (R)-2,3-Dihydroxy-3-methylbutanoate <=> 3-Methyl-2-oxobutanoic acid + H2O (R04441, EC 4.2.1.9). Catalysed by dihydroxy-acid dehydratase: PFICI_05120, PFICI_10788, PFICI_12750.
5) 3-Methyl-2-oxobutanoic acid <=> L-Valine. L-Valine + 2-Oxoglutarate <=> 3-Methyl-2-oxobutanoic acid + L-Glutamate (R01214, EC 2.6.1.42). Catalysed by branched-chain amino acid aminotransferase: PFICI_01041, PFICI_01609, PFICI_02558, PFICI_10311, PFICI_13356.
6) New starting compound: 2-Oxobutanoate <=> (S)-2-Aceto-2-hydroxybutanoate. Pyruvate + 2-Oxobutanoate <=> (S)-2-Aceto-2-hydroxybutanoate + CO2 (R08648, EC 2.2.1.6). Catalysed by acetolactate synthase I/II/III large subunit: PFICI_00846; acetolactate synthase I/III small subunit: PFICI_11241.
7) (S)-2-Aceto-2-hydroxybutanoate <=> (R)-3-Hydroxy-3-methyl-2-oxopentanoate (R05069, EC 1.1.1.86). Catalysed by ketol-acid reductoisomerase: PFICI_07199.
8) (R)-3-Hydroxy-3-methyl-2-oxopentanoate => (R)-2,3-Dihydroxy-3-methylpentanoate. (R)-2,3-Dihydroxy-3-methylpentanoate + NADP+ <=> (R)-3-Hydroxy-3-methyl-2-oxopentanoate + NADPH + H+ (R05068, EC 1.1.1.86). Catalysed by ketol-acid reductoisomerase: PFICI_07199.
9) (R)-2,3-Dihydroxy-3-methylpentanoate <=> (S)-3-Methyl-2-oxopentanoic acid. (R)-2,3-Dihydroxy-3-methylpentanoate <=> (S)-3-Methyl-2-oxopentanoic acid + H2O (R05070, EC 4.2.1.9). Catalysed by dihydroxy-acid dehydratase: PFICI_05120, PFICI_10788, PFICI_12750.
10) (S)-3-Methyl-2-oxopentanoic acid <=> L-Isoleucine. L-Isoleucine + 2-Oxoglutarate <=> (S)-3-Methyl-2-oxopentanoic acid + L-Glutamate (R02199, EC 2.6.1.42). Catalysed by branched-chain amino acid aminotransferase: PFICI_01041, PFICI_01609, PFICI_02558, PFICI_10311, PFICI_13356.

Reaction sequence 6:
1) 5-Phospho-alpha-D-ribose 1-diphosphate <=> 1-(5-Phospho-D-ribosyl)-ATP. 1-(5-Phospho-D-ribosyl)-ATP + Diphosphate <=> ATP + 5-Phospho-alpha-D-ribose 1-diphosphate (R01071, EC 2.4.2.17). Catalysed by ATP phosphoribosyltransferase: PFICI_01880.
2) 1-(5-Phospho-D-ribosyl)-ATP <=> Phosphoribosyl-AMP. 1-(5-Phospho-D-ribosyl)-ATP + H2O <=> Phosphoribosyl-AMP + Diphosphate (R04035, EC 3.6.1.31). Catalysed by phosphoribosyl-ATP pyrophosphohydrolase / phosphoribosyl-AMP cyclohydrolase / histidinol dehydrogenase: PFICI_06933.
3) Phosphoribosyl-AMP <=> 5-(5-Phospho-D-ribosylaminoformimino)-1-(5-phosphoribosyl)-imidazole-4-carboxamide. Phosphoribosyl-AMP + H2O <=> 5-(5-Phospho-D-ribosylaminoformimino)-1-(5-phosphoribosyl)-imidazole-4-carboxamide (R04037, EC 3.5.4.19). Catalysed by phosphoribosyl-ATP pyrophosphohydrolase / phosphoribosyl-AMP cyclohydrolase / histidinol dehydrogenase: PFICI_06933.
4) 5-(5-Phospho-D-ribosylaminoformimino)-1-(5-phosphoribosyl)-imidazole-4-carboxamide <=> N-(5'-Phospho-D-1'-ribulosylformimino)-5-amino-1-(5''-phospho-D-ribosyl)-4-imidazolecarboxamide (R04640, EC 5.3.1.16). Catalysed by phosphoribosylformimino-5-aminoimidazole carboxamide ribotide isomerase: PFICI_05257.
5) N-(5'-Phospho-D-1'-ribulosylformimino)-5-amino-1-(5''-phospho-D-ribosyl)-4-imidazolecarboxamide <=> D-erythro-1-(Imidazol-4-yl)glycerol 3-phosphate. N-(5'-Phospho-D-1'-ribulosylformimino)-5-amino-1-(5''-phospho-D-ribosyl)-4-imidazolecarboxamide + L-Glutamine <=> D-erythro-1-(Imidazol-4-yl)glycerol 3-phosphate + 1-(5'-Phosphoribosyl)-5-amino-4-imidazolecarboxamide + L-Glutamate (R04558, EC 4.3.2.10). Catalysed by imidazole glycerol-phosphate synthase: PFICI_13103.
6) D-erythro-1-(Imidazol-4-yl)glycerol 3-phosphate <=> 3-(Imidazol-4-yl)-2-oxopropyl phosphate. D-erythro-1-(Imidazol-4-yl)glycerol 3-phosphate <=> 3-(Imidazol-4-yl)-2-oxopropyl phosphate + H2O (R03457, EC 4.2.1.19). Catalysed by imidazoleglycerol-phosphate dehydratase: PFICI_10870.
7) 3-(Imidazol-4-yl)-2-oxopropyl phosphate <=> L-Histidinol phosphate. L-Histidinol phosphate + 2-Oxoglutarate <=> 3-(Imidazol-4-yl)-2-oxopropyl phosphate + L-Glutamate (R03243, EC 2.6.1.9). Catalysed by histidinol-phosphate aminotransferase: PFICI_05171.
8) L-Histidinol phosphate <=> L-Histidinol. L-Histidinol phosphate + H2O <=> L-Histidinol + Orthophosphate (R03013, EC 3.1.3.15). Catalysed by histidinol-phosphatase (PHP family): PFICI_05431.
9) L-Histidinol <=> L-Histidinal. L-Histidinol + NAD+ <=> L-Histidinal + NADH + H+ (R03012, EC 1.1.1.23). Catalysed by phosphoribosyl-ATP pyrophosphohydrolase / phosphoribosyl-AMP cyclohydrolase / histidinol dehydrogenase: PFICI_06933.
10) L-Histidinal <=> L-Histidine. L-Histidinal + H2O + NAD+ <=> L-Histidine + NADH + H+ (R01163, EC 1.1.1.23). Catalysed by phosphoribosyl-ATP pyrophosphohydrolase / phosphoribosyl-AMP cyclohydrolase / histidinol dehydrogenase: PFICI_06933.

Reaction sequence 7:
1) 2-Oxoglutarate + Acetyl-CoA <=> (R)-2-Hydroxybutane-1,2,4-tricarboxylate. Acetyl-CoA + H2O + 2-Oxoglutarate <=> (R)-2-Hydroxybutane-1,2,4-tricarboxylate + CoA (R00271, EC 2.3.3.14). Catalysed by homocitrate synthase: PFICI_06350, PFICI_09647.
2) (R)-2-Hydroxybutane-1,2,4-tricarboxylate <=> (Z)-But-1-ene-1,2,4-tricarboxylate. (R)-2-Hydroxybutane-1,2,4-tricarboxylate <=> (Z)-But-1-ene-1,2,4-tricarboxylate + H2O (R03444, EC 4.2.1.-). Catalysed by homoaconitase: PFICI_06566.
3) (Z)-But-1-ene-1,2,4-tricarboxylate <=> Homoisocitrate. Homoisocitrate <=> (Z)-But-1-ene-1,2,4-tricarboxylate + H2O (R04371, EC 4.2.1.36). Catalysed by homoaconitate hydratase: PFICI_04889.
4) Homoisocitrate <=> 2-Oxoadipate. Homoisocitrate + NAD+ <=> 2-Oxoadipate + CO2 + NADH + H+ (R01934, EC 1.1.1.87). Catalysed by homoisocitrate dehydrogenase: PFICI_15112.
5) 2-Oxoadipate <=> L-2-Aminoadipate. L-2-Aminoadipate + 2-Oxoglutarate <=> 2-Oxoadipate + L-Glutamate (R01939, EC 2.6.1.39). Catalysed by aromatic amino acid aminotransferase I / 2-aminoadipate transaminase: PFICI_00876, PFICI_05473, PFICI_07657, PFICI_08638.
6) L-2-Aminoadipate <=> L-2-Aminoadipate adenylate. L-2-Aminoadipate + ATP <=> L-2-Aminoadipate adenylate + Diphosphate (R03098, EC 1.2.1.95). Catalysed by L-2-aminoadipate reductase: PFICI_11756.
7) L-2-Aminoadipate adenylate <=> alpha-Aminoadipoyl-S-acyl enzyme. L-2-Aminoadipate adenylate + Holo-Lys2 <=> alpha-Aminoadipoyl-S-acyl enzyme + AMP (R04863, EC 1.2.1.95). Catalysed by L-2-aminoadipate reductase: PFICI_11756.
8) alpha-Aminoadipoyl-S-acyl enzyme <=> L-2-Aminoadipate 6-semialdehyde. alpha-Aminoadipoyl-S-acyl enzyme + NADPH + H+ <=> L-2-Aminoadipate 6-semialdehyde + Holo-Lys2 + NADP+ (R04390, EC 1.2.1.95). Catalysed by L-2-aminoadipate reductase: PFICI_11756.
9) L-2-Aminoadipate 6-semialdehyde <=> N6-(L-1,3-Dicarboxypropyl)-L-lysine. N6-(L-1,3-Dicarboxypropyl)-L-lysine + NADP+ + H2O <=> L-Glutamate + L-2-Aminoadipate 6-semialdehyde + NADPH + H+ (R02315, EC 1.5.1.10). Catalysed by saccharopine dehydrogenase (NADP+, L-glutamate forming): PFICI_12081.

The pathway described above: Metabolic pathways - Pestalotiopsis fici
KEGG pathway pfy01100
Class: Pathway map
